One subsystem of AGORA2 Romboutsia nov ERR1022466, a genome-scale metabolic model of Romboutsia nov ERR1022466, version 2.01: 7 reactions and 9 genes.

reaction | equation | compartment | EC | gene rule | PMID
thiazole phosphate synthesis | ATP + L-cysteine + 1-deoxy-D-xylulose 5-phosphate + L-tyrosine -> 4-Hydroxy-benzyl alcohol + 4-Methyl-5-(2-phosphoethyl)-thiazole + L-alanine + AMP + Carbon dioxide + Water + proton + Diphosphate | cytosol | - | unknown genes and (ERR1022466.contigs.RAST.CDS.2119 or ERR1022466.contigs.RAST.CDS.224 or ERR1022466.contigs.RAST.CDS.781 or ERR1022466.contigs.RAST.CDS.1988) | -
thiamine-phosphate diphosphorylase | 2-Methyl-4-amino-5-hydroxymethylpyrimidine diphosphate + 4-Methyl-5-(2-phosphoethyl)-thiazole + proton -> Diphosphate + Thiamin monophosphate | cytosol | 2.5.1.3 | ERR1022466.contigs.RAST.CDS.1100 | -
Thiamin Pyrophosphokinase (Ec 2.7.6.2) | ATP + Thiamin -> AMP + proton + Thiamine diphosphate | cytosol | 2.7.6.2 | ERR1022466.contigs.RAST.CDS.1410 | -
thiaminase | Water + Thiamin -> 4-Amino-5-hydroxymethyl-2-methylpyrimidine + 4-Methyl-5-(2-hydroxyethyl)-thiazole + proton | cytosol | 3.5.99.2 | ERR1022466.contigs.RAST.CDS.1099 | -
hydroxymethylpyrimidine kinase (ATP) | 4-Amino-5-hydroxymethyl-2-methylpyrimidine + ATP -> 4-Amino-2-methyl-5-phosphomethylpyrimidine + ADP + proton | cytosol | 2.7.1.49 | ERR1022466.contigs.RAST.CDS.1097 | -
phosphomethylpyrimidine kinase | 4-Amino-2-methyl-5-phosphomethylpyrimidine + ATP -> 2-Methyl-4-amino-5-hydroxymethylpyrimidine diphosphate + ADP | cytosol | 2.7.4.7 | ERR1022466.contigs.RAST.CDS.1097 | -
hydroxyethylthiazole kinase | 4-Methyl-5-(2-hydroxyethyl)-thiazole + ATP -> 4-Methyl-5-(2-phosphoethyl)-thiazole + ADP + proton | cytosol | 2.7.1.50 | ERR1022466.contigs.RAST.CDS.1098 | -

Genes: ERR1022466.contigs.RAST.CDS.1098, ERR1022466.contigs.RAST.CDS.1097, ERR1022466.contigs.RAST.CDS.2119, ERR1022466.contigs.RAST.CDS.224, ERR1022466.contigs.RAST.CDS.781, ERR1022466.contigs.RAST.CDS.1988, ERR1022466.contigs.RAST.CDS.1410, ERR1022466.contigs.RAST.CDS.1099, ERR1022466.contigs.RAST.CDS.1100

Subsystem: Thiamine metabolism